Nicotinate and nicotinamide metabolism in Mycoplasma mycoides subsp. mycoides SC (strain PG1)
Subsystem of Path2Models BMID000000140982, a genome-scale metabolic model of Mycoplasma mycoides subsp. mycoides SC (strain PG1). It holds 10 reactions and 7 genes.
The model assigns no subsystems; reactions are grouped by the KEGG pathway of their KEGG reaction, so a group may be only a fragment of its pathway. Arrows are two-way because the pipeline did not curate directions.

1. Nicotinamide amidohydrolase, EC 3.5.1.19
   H2O + nicotinamide <-> NH4(+) + nicotinate  (intracellular)
   Genes: MSC_1020 or MSC_1045
   KEGG R01268

2. Nicotinate D-ribonucleoside:orthophosphate ribosyltransferase, EC 2.4.2.1
   H(+) + nicotinate + alpha-D-ribose 1-phosphate(2-) <-> beta-D-ribosylnicotinate + phosphate  (intracellular)
   Genes: MSC_0835
   KEGG R02295

3. Nicotinate D-ribonucleotide:diphosphate phosphoribosyltransferase, EC 2.4.2.11
   H(+) + nicotinate + 5-phosphoribosyl diphosphate <-> diphosphate(3-) + nicotinate beta-D-ribonucleotide  (intracellular)
   Genes: MSC_0687
   KEGG R01724

4. ATP:nicotinamide-nucleotide adenylyltransferase, EC 2.7.7.1, 2.7.7.18
   H(+) + nicotinate beta-D-ribonucleotide + ATP <-> diphosphate(3-) + deamido-NAD(2-)  (intracellular)
   Genes: MSC_0442
   KEGG R03005

5. deamido-NAD+:ammonia ligase (AMP-forming), EC 6.3.1.5, 6.3.5.1
   H(+) + diphosphate(3-) + AMP + NAD(+) <-> NH4(+) + ATP + deamido-NAD(2-)  (intracellular)
   Genes: MSC_0440
   KEGG R00189

6. Deamido-NAD+:L-glutamine amido-ligase (AMP-forming), EC 6.3.1.5, 6.3.5.1
   H2O + ATP + deamido-NAD(2-) + L-glutamine zwitterion <-> H(+) + diphosphate(3-) + AMP + NAD(+) + L-glutamate  (intracellular)
   Genes: MSC_0440
   KEGG R00257

7. ATP:nicotinamide-nucleotide adenylyltransferase, EC 2.7.7.1, 2.7.7.18
   H(+) + ATP + beta-nicotinamide D-ribonucleotide <-> diphosphate(3-) + NAD(+)  (intracellular)
   Genes: MSC_0442
   KEGG R00137

8. ATP:NAD+ 2'-phosphotransferase, EC 2.7.1.23
   H(+) + NADP(+) + ADP <-> ATP + NAD(+)  (intracellular)
   Genes: MSC_0302
   KEGG R00104

9. NADPH:NAD+ oxidoreductase, EC 1.6.1.1, 1.6.1.2
   NADPH + NAD(+) <-> NADH(2-) + NADP(+)  (intracellular)
   Genes: MSC_0302
   KEGG R00112

10. N-Ribosylnicotinamide:orthophosphate ribosyltransferase, EC 2.4.2.1
   H(+) + nicotinamide + alpha-D-ribose 1-phosphate(2-) <-> beta-nicotinamide D-riboside + phosphate  (intracellular)
   Genes: MSC_0835
   KEGG R02294